A KEGG organism pathway
Organism: Staphylococcus aureus subsp. aureus ST228/10388 (MRSA) (Prokaryotes > Bacteria > Bacilli > Staphylococcus)
Projected from a reference pathway through KEGG orthologs, so not all of it need apply to this organism.

Reaction sequence 1 (genes listed for only part of it)
1. GTP => Formamidopyrimidine nucleoside triphosphate. GTP + H2O <=> Formamidopyrimidine nucleoside triphosphate (R00428, EC 3.5.4.16). Catalysed by GTP cyclohydrolase IB: folE2 (SAI1T1_2004370).
2. Formamidopyrimidine nucleoside triphosphate => 2,5-Diaminopyrimidine nucleoside triphosphate. Formamidopyrimidine nucleoside triphosphate + H2O <=> 2,5-Diaminopyrimidine nucleoside triphosphate + Formate (R05046, EC 3.5.4.16). Catalysed by GTP cyclohydrolase IB: folE2.
3. 2,5-Diaminopyrimidine nucleoside triphosphate <=> 2,5-Diamino-6-(5'-triphosphoryl-3',4'-trihydroxy-2'-oxopentyl)-amino-4-oxopyrimidine (R05048, EC 3.5.4.16). Catalysed by GTP cyclohydrolase IB: folE2.
4. 2,5-Diamino-6-(5'-triphosphoryl-3',4'-trihydroxy-2'-oxopentyl)-amino-4-oxopyrimidine => 7,8-Dihydroneopterin 3'-triphosphate. 7,8-Dihydroneopterin 3'-triphosphate + H2O <=> 2,5-Diamino-6-(5'-triphosphoryl-3',4'-trihydroxy-2'-oxopentyl)-amino-4-oxopyrimidine (R04639, EC 3.5.4.16). Catalysed by GTP cyclohydrolase IB: folE2.
5. 7,8-Dihydroneopterin 3'-triphosphate => Dihydroneopterin phosphate. Reaction R04638. No gene is listed for this step.
6. Dihydroneopterin phosphate => 7,8-Dihydroneopterin. Reaction R04621. No gene is listed for this step.
  Alternative to steps 5-6: 7,8-Dihydroneopterin 3'-triphosphate => 7,8-Dihydroneopterin. 7,8-Dihydroneopterin 3'-triphosphate + 3 H2O <=> 7,8-Dihydroneopterin + 3 Orthophosphate (R04620, EC 3.1.3.1). Catalysed by alkaline phosphatase: phoB (SAI1T1_2019640).
7. 7,8-Dihydroneopterin => 6-(Hydroxymethyl)-7,8-dihydropterin. Reaction R03504. No gene is listed for this step.
8. 6-(Hydroxymethyl)-7,8-dihydropterin => 6-Hydroxymethyl-7,8-dihydropterin diphosphate. Reaction R03503. No gene is listed for this step.
9. From the product of step 7: 6-(Hydroxymethyl)-7,8-dihydropterin => Dihydropteroate. 6-(Hydroxymethyl)-7,8-dihydropterin + 4-Aminobenzoate <=> Dihydropteroate + H2O (R03066, EC 2.5.1.15). Catalysed by dihydropteroate synthase: SAI1T1_2003820.
10. From the product of step 8: 6-Hydroxymethyl-7,8-dihydropterin diphosphate => Dihydropteroate. 6-Hydroxymethyl-7,8-dihydropterin diphosphate + 4-Aminobenzoate <=> Diphosphate + Dihydropteroate (R03067, EC 2.5.1.15). Catalysed by dihydropteroate synthase: SAI1T1_2003820.
11. Dihydropteroate => Dihydrofolate. ATP + Dihydropteroate + L-Glutamate <=> ADP + Orthophosphate + Dihydrofolate (R02237, EC 6.3.2.12, 6.3.2.17). Catalysed by dihydrofolate synthase / folylpolyglutamate synthase: folC (SAI1T1_2012050).
12. Dihydrofolate <=> Tetrahydrofolate. Tetrahydrofolate + NAD+ <=> Dihydrofolate + NADH + H+ (R00936, EC 1.5.1.3). Catalysed by dihydrofolate reductase: SAI1T1_2010310. Alternatively: Tetrahydrofolate + NADP+ <=> Dihydrofolate + NADPH + H+ (R00939, EC 1.5.1.3). Catalysed by dihydrofolate reductase: SAI1T1_2010310.

Reaction sequence 2 (genes listed for only part of it)
1. GTP => Formamidopyrimidine nucleoside triphosphate. Reaction R00428 (folE2), as in step 1 of reaction sequence 1.
2. Formamidopyrimidine nucleoside triphosphate => 2,5-Diaminopyrimidine nucleoside triphosphate. Reaction R05046 (folE2), as in step 2 of reaction sequence 1.
3. 2,5-Diaminopyrimidine nucleoside triphosphate => 2,5-Diamino-6-(5'-triphosphoryl-3',4'-trihydroxy-2'-oxopentyl)-amino-4-oxopyrimidine. Reaction R05048 (folE2), as in step 3 of reaction sequence 1.
4. 2,5-Diamino-6-(5'-triphosphoryl-3',4'-trihydroxy-2'-oxopentyl)-amino-4-oxopyrimidine => 7,8-Dihydroneopterin 3'-triphosphate. Reaction R04639 (folE2), as in step 4 of reaction sequence 1.
5. 7,8-Dihydroneopterin 3'-triphosphate => 6-Carboxy-5,6,7,8-tetrahydropterin. Reaction R09959. No gene is listed for this step.
6. 6-Carboxy-5,6,7,8-tetrahydropterin => 7-Carboxy-7-carbaguanine. 6-Carboxy-5,6,7,8-tetrahydropterin <=> 7-Carboxy-7-carbaguanine + Ammonia (R10002, EC 4.3.99.3). Catalysed by 7-carboxy-7-deazaguanine synthase: SAI1T1_2005490.
7. 7-Carboxy-7-carbaguanine => 7-Cyano-7-carbaguanine. 2 ATP + Ammonia + 7-Carboxy-7-carbaguanine <=> 2 AMP + 2 Diphosphate + 7-Cyano-7-carbaguanine (R09978, EC 6.3.4.20). Catalysed by 7-cyano-7-deazaguanine synthase: queC (SAI1T1_2005500).
8. 7-Cyano-7-carbaguanine => 7-Aminomethyl-7-carbaguanine. 7-Aminomethyl-7-carbaguanine + 2 NADP+ <=> 7-Cyano-7-carbaguanine + 2 NADPH + 2 H+ (R07605, EC 1.7.1.13). Catalysed by 7-cyano-7-deazaguanine reductase: folE (SAI1T1_2005650).

Reaction sequence 3 (genes listed for only part of it)
1. GTP => (8S)-3',8-Cyclo-7,8-dihydroguanosine 5'-triphosphate. GTP + S-Adenosyl-L-methionine + Reduced acceptor <=> (8S)-3',8-Cyclo-7,8-dihydroguanosine 5'-triphosphate + 5'-Deoxyadenosine + L-Methionine + Acceptor (R09394, EC 4.1.99.22). Catalysed by GTP 3',8-cyclase: moaA (SAI1T1_2016730).
2. (8S)-3',8-Cyclo-7,8-dihydroguanosine 5'-triphosphate => Precursor Z. (8S)-3',8-Cyclo-7,8-dihydroguanosine 5'-triphosphate + H2O <=> Precursor Z + Diphosphate (R11372, EC 4.6.1.17). Catalysed by cyclic pyranopterin monophosphate synthase: moaC (SAI1T1_2016770).
3. Precursor Z => Molybdopterin. Reaction R09395. No gene is listed for this step.
4. Molybdopterin => Adenylated molybdopterin. ATP + Molybdopterin <=> Diphosphate + Adenylated molybdopterin (R09726, EC 2.7.7.75). Catalysed by molybdopterin adenylyltransferase: moaB (SAI1T1_2016780).
5. Adenylated molybdopterin => Molybdoenzyme molybdenum cofactor. Adenylated molybdopterin + Molybdate <=> Molybdoenzyme molybdenum cofactor + AMP + H2O (R09735, EC 2.10.1.1). Catalysed by molybdopterin molybdotransferase: SAI1T1_2016760.

Further reactions
  GTP => 2,5-Diamino-6-(5-phospho-D-ribosylamino)pyrimidin-4(3H)-one. GTP + 4 H2O <=> Formate + 2,5-Diamino-6-(5-phospho-D-ribosylamino)pyrimidin-4(3H)-one + 2 Orthophosphate (R00425, EC 3.5.4.25). Catalysed by 3,4-dihydroxy 2-butanone 4-phosphate synthase / GTP cyclohydrolase II: SAI1T1_2012980.
  Dihydrofolate <=> Folate. Dihydrofolate + NAD+ <=> Folate + NADH + H+ (R02235, EC 1.5.1.3). Catalysed by dihydrofolate reductase: SAI1T1_2010310.
  Folate => Tetrahydrofolate. Tetrahydrofolate + 2 NAD+ <=> Folate + 2 NADH + 2 H+ (R00937, EC 1.5.1.3). Catalysed by dihydrofolate reductase: SAI1T1_2010310.
  Tetrahydrofolate <=> THF-L-glutamate. ATP + Tetrahydrofolate + L-Glutamate <=> ADP + Orthophosphate + THF-L-glutamate (R00942, EC 6.3.2.17). Catalysed by dihydrofolate synthase / folylpolyglutamate synthase: folC.
  Folate => Tetrahydrofolate. Tetrahydrofolate + 2 NADP+ <=> Folate + 2 NADPH + 2 H+ (R00940, EC 1.5.1.3). Catalysed by dihydrofolate reductase: SAI1T1_2010310.
  Dihydrofolate <=> Folate. Dihydrofolate + NADP+ <=> Folate + NADPH + H+ (R02236, EC 1.5.1.3). Catalysed by dihydrofolate reductase: SAI1T1_2010310.
  7,8-Dihydrobiopterin => Tetrahydrobiopterin. Tetrahydrobiopterin + NADP+ <=> 7,8-Dihydrobiopterin + NADPH + H+ (R11765, EC 1.5.1.3). Catalysed by dihydrofolate reductase: SAI1T1_2010310.
  Molybdoenzyme molybdenum cofactor => Guanylyl molybdenum cofactor. Molybdoenzyme molybdenum cofactor + GTP <=> Guanylyl molybdenum cofactor + Diphosphate (R11581, EC 2.7.7.77). Catalysed by molybdenum cofactor guanylyltransferase: mobA (SAI1T1_2016740).
  Chorismate => 4-Amino-4-deoxychorismate. Chorismate + L-Glutamine <=> 4-Amino-4-deoxychorismate + L-Glutamate (R01716, EC 2.6.1.85). Catalysed by para-aminobenzoate synthetase component II: SAI1T1_2005510; para-aminobenzoate synthetase component I: SAI1T1_2005520.
  4-Amino-4-deoxychorismate => 4-Aminobenzoate. 4-Amino-4-deoxychorismate <=> 4-Aminobenzoate + Pyruvate (R05553, EC 4.1.3.38). Catalysed by 4-amino-4-deoxychorismate lyase: pabC (SAI1T1_2005530).
  THF-polyglutamate <=> THF-polyglutamate. ATP + THF-polyglutamate(n) + L-Glutamate <=> ADP + Orthophosphate + THF-polyglutamate(n+1) (R04241, EC 6.3.2.17). Catalysed by dihydrofolate synthase / folylpolyglutamate synthase: folC.

The pathway described above: Folate biosynthesis - Staphylococcus aureus subsp. aureus ST228/10388 (MRSA)
KEGG pathway saut00790
Class: Metabolism > Metabolism of cofactors and vitamins
